Valine, leucine and isoleucine degradation in Nocardia farcinica
Subsystem of KBase model GCF_001182745.1, a genome-scale metabolic model of Nocardia farcinica. It holds 22 reactions and 47 genes.
The model file names no subsystems; reactions are grouped by the subsystem or pathway that their identifiers have in BiGG, VMH, KEGG or MetaCyc, so a group may be only a fragment of its pathway.

1. (2S,3S)-3-hydroxy-2-methylbutanoyl-CoA:NAD+ oxidoreductase, EC 1.1.1.178, 1.1.1.35
   NAD + 2-methyl-3-hydroxy-butyryl-CoA <-> NADH + H+ + 2-Methylacetoacetyl-CoA  (cytosol)
   Genes: AMO33_RS22605 and AMO33_RS19245 and AMO33_RS20045 and AMO33_RS10060 and AMO33_RS08150 and AMO33_RS00280

2. acetyl-CoA:propanoyl-CoA 2-C-acetyltransferase, EC 2.3.1.16, 2.3.1.9
   Acetyl-CoA + Propionyl-CoA <-> CoA + 2-Methylacetoacetyl-CoA  (cytosol)
   Genes: AMO33_RS19250 or (AMO33_RS09820 and AMO33_RS18095 and AMO33_RS21375 and AMO33_RS03545 and AMO33_RS25845 and AMO33_RS24660 and AMO33_RS14870 and AMO33_RS03050 and AMO33_RS20975 and AMO33_RS02550 and AMO33_RS03550 and AMO33_RS18265 and AMO33_RS20170 and AMO33_RS27110)

3. 2-methylpropanoyl-CoA:enzyme N6-(dihydrolipoyl)lysine S-(2-methylpropanoyl)transferase, EC 2.3.1.168
   Dihydrolipoamide + Isobutyryl-CoA <-> CoA + S-(2-Methylpropionyl)-dihydrolipoamide  (cytosol)
   Genes: AMO33_RS11860

4. rxn07431, EC 1.2.4.4
   Lipoamide + 2-Methyl-1-hydroxypropyl-TPP <-> TPP + S-(2-Methylpropionyl)-dihydrolipoamide  (cytosol)
   Genes: AMO33_RS02280

5. rxn07434, EC 1.2.4.4
   TPP + H+ + 3MOP -> CO2 + 2-Methyl-1-hydroxybutyl-TPP  (cytosol)
   Genes: AMO33_RS02280

6. rxn07435, EC 1.2.4.4
   Lipoamide + 2-Methyl-1-hydroxybutyl-TPP <-> TPP + S-(2-Methylbutanoyl)-dihydrolipoamide-E  (cytosol)
   Genes: AMO33_RS02280

7. rxn07433, EC 1.2.4.4
   Lipoamide + 3-Methyl-1-hydroxybutyl-TPP <-> TPP + S-(3-Methylbutanoyl)-dihydrolipoamide-E  (cytosol)
   Genes: AMO33_RS02280

8. rxn07430, EC 1.2.4.4
   TPP + H+ + 3-Methyl-2-oxobutanoate -> CO2 + 2-Methyl-1-hydroxypropyl-TPP  (cytosol)
   Genes: AMO33_RS02280

9. rxn07432, EC 1.2.4.4
   TPP + H+ + 4MOP <-> CO2 + 3-Methyl-1-hydroxybutyl-TPP  (cytosol)
   Genes: AMO33_RS02280

10. 3-methylbutanoyl-CoA:enzyme N6-(dihydrolipoyl)lysine S-(3-methylbutanoyl)transferase, EC 2.3.1.168
   Dihydrolipoamide + Isovaleryl-CoA <-> CoA + S-(3-Methylbutanoyl)-dihydrolipoamide-E  (cytosol)
   Genes: AMO33_RS11860

11. (S)-2-methylbutanoyl-CoA:enzyme N6-(dihydrolipoyl)lysine S-(2-methylbutanoyl)transferase, EC 2.3.1.168
   Dihydrolipoamide + 2-Methylbutyryl-CoA <-> CoA + S-(2-Methylbutanoyl)-dihydrolipoamide-E  (cytosol)
   Genes: AMO33_RS11860

12. (S)-3-Hydroxy-3-methylglutaryl-CoA hydro-lyase (trans-3-methylglutaconyl-CoA-forming), EC 4.2.1.18
   HMG-CoA <-> H2O + 3-Methylglutaconyl-CoA  (cytosol)
   Genes: AMO33_RS22075

13. 3-Methylcrotonoyl-CoA:carbon-dioxide ligase (ADP-forming), EC 6.4.1.4
   ATP + H2CO3 + Dimethylacryloyl-CoA <-> ADP + Phosphate + H+ + 3-Methylglutaconyl-CoA  (cytosol)
   Genes: (AMO33_RS23585 and AMO33_RS22065) or (AMO33_RS22060 and AMO33_RS23590)

14. L-Isoleucine:2-oxoglutarate aminotransferase, EC 2.6.1.42
   2-Oxoglutarate + L-Isoleucine <-> L-Glutamate + 3MOP  (cytosol)
   Genes: AMO33_RS11825 and AMO33_RS19070

15. L-Valine:2-oxoglutarate aminotransferase, EC 2.6.1.42, 2.6.1.6
   2-Oxoglutarate + L-Valine <-> L-Glutamate + 3-Methyl-2-oxobutanoate  (cytosol)
   Genes: AMO33_RS11825 and AMO33_RS19070

16. L-Leucine:2-oxoglutarate aminotransferase, EC 2.6.1.42, 2.6.1.6, 2.6.1.67
   2-Oxoglutarate + L-Leucine <-> L-Glutamate + 4MOP  (cytosol)
   Genes: AMO33_RS11825 and AMO33_RS19070

17. (S)-3-Hydroxyisobutyryl-CoA hydro-lyase, EC 4.2.1.17
   H2O + Methacrylyl-CoA <-> (S)-3-Hydroxyisobutyryl-CoA  (cytosol)
   Genes: AMO33_RS15060 or (AMO33_RS27320 and AMO33_RS27765 and AMO33_RS05335 and AMO33_RS16840 and AMO33_RS25430 and AMO33_RS15450 and AMO33_RS21460 and AMO33_RS05580 and AMO33_RS05145 and AMO33_RS08870)

18. (S)-3-Hydroxyisobutyryl-CoA hydrolase, EC 3.1.2.4
   H2O + (S)-3-Hydroxyisobutyryl-CoA -> CoA + H+ + 3-Hydroxyisobutyrate  (cytosol)
   Genes: AMO33_RS15070

19. (2S,3S)-3-Hydroxy-2-methylbutanoyl-CoA hydro-liase, EC 4.2.1.17
   2-methyl-3-hydroxy-butyryl-CoA <-> H2O + Tiglyl-CoA  (cytosol)
   Genes: (AMO33_RS27320 and AMO33_RS27765 and AMO33_RS05335 and AMO33_RS16840 and AMO33_RS25430 and AMO33_RS15450 and AMO33_RS21460 and AMO33_RS05580 and AMO33_RS05145 and AMO33_RS08870) or AMO33_RS19245

20. Branched-chain acyl-CoA dehydrogenase, EC 1.3.99.12
   FADH2 + Tiglyl-CoA -> FAD + H+ + 2-Methylbutyryl-CoA  (cytosol)
   Genes: AMO33_RS15075 or AMO33_RS26420

21. 3-Methylbutanoyl-CoA:(acceptor) 2,3-oxidoreductase, EC 1.3.8.4, 1.3.99.10, 1.3.99.3
   FADH2 + Dimethylacryloyl-CoA -> FAD + H+ + Isovaleryl-CoA  (cytosol)
   Genes: AMO33_RS23580

22. (R)-Methylmalonyl-CoA CoA-carbonylmutase, EC 5.4.99.2
   L-methylmalonyl-CoA <-> Succinyl-CoA  (cytosol)
   Genes: AMO33_RS15085 and AMO33_RS02800